Strigol biosynthesis in an organism or community that the file does not name
Subsystem of Model Exported from COBRA Toolbox (emilpaulitz/PCM), a genome-scale metabolic model of an organism or community that the file does not name. It holds 8 reactions and 4 genes.

1. beta-carotene 9-cis-all-trans isomerase, EC 5.2.1.14
   beta-Carotene ⇌ 9-cis-beta-Carotene  (chloroplast)
   Genes: AT1G03055

2. 9-cis-beta-carotene:O2 oxidoreductase (9',10'-cleaving), EC 1.13.11.68
   O2, oxygen + 9-cis-beta-Carotene ⇌ 9-cis-10'-Apo-beta-carotenal + beta-Ionone  (chloroplast)
   Genes: AT2G44990

3. 9-cis-10'-apo-beta-carotenal:O2 oxidoreductase (14,15-cleaving, carlactone-forming), EC 1.13.11.69
   2 O2, oxygen + 9-cis-10'-Apo-beta-carotenal ⇌ Carlactone + (2E,4E,6E)-7-Hydroxy-4-methylhepta-2,4,6-trienal  (chloroplast)
   Genes: AT4G32810

4. R13560, EC 1.14.-.-
   Carlactone ⇌ (11R)-Carlactonoic acid  (chloroplast)
   Genes: AT2G26170

5. R13563
   (11R)-Carlactonoic acid ⇌ 5-Deoxystrigol  (chloroplast)
   Genes: AT1G03055

6. R08990, EC 1.14.13.-
   5-Deoxystrigol ⇌ Strigol  (chloroplast)
   Genes: AT1G03055

7. Strigol transporter
   Strigol [chloroplast] → Strigol [cytosol]

Boundary reactions, chloroplast, leaves the system: (2E,4E,6E)-7-Hydroxy-4-methylhepta-2,4,6-trienal.